# Cyanoamino acid metabolism - Clostridium sp. OS1-26
KEGG pathway cloo00460
Organism: Clostridium sp. OS1-26 (Prokaryotes > Bacteria > Clostridia > Clostridium)
Derived from the reference map by orthology, which does not show that the pathway is active here.
Only part of this genome's gene assignments is listed here.
Class: Metabolism > Metabolism of other amino acids

[Reactions]
* alpha-Aminopropiononitrile => Alanine. alpha-Aminopropiononitrile + 2 H2O <=> Alanine + Ammonia (R03542, EC 3.5.5.1). Catalysed by nitrilase: RCG18_09825.
* gamma-Amino-gamma-cyanobutanoate => Glutamate. gamma-Amino-gamma-cyanobutanoate + 2 H2O <=> Glutamate + Ammonia (R01887, EC 3.5.5.1). Catalysed by nitrilase: RCG18_09825.
* L-Aspartate => L-Asparagine. ATP + L-Aspartate + Ammonia <=> AMP + Diphosphate + L-Asparagine (R00483, EC 6.3.1.1). Catalysed by aspartate--ammonia ligase: asnA (RCG18_25850).
* Glycine <=> L-Serine. 5,10-Methylenetetrahydrofolate + Glycine + H2O <=> Tetrahydrofolate + L-Serine (R00945, EC 2.1.2.1). Catalysed by glycine hydroxymethyltransferase: glyA (RCG18_00410), glyA (RCG18_11485).
